Transport, extracellular in Streptococcus agalactiae GB00924 (part 1 of 3)
Subsystem of AGORA2 Streptococcus agalactiae GB00924, a genome-scale metabolic model of Streptococcus agalactiae GB00924, version 2.01. It holds 474 reactions and 127 genes.

reaction | equation | compartment | EC | gene rule | PMID
1HIBUPGLU_St: Transport of D-Glucuronate (in),1-hydroxy S-ibuprofen-glucuronide | 1-hydroxy S-ibuprofen-glucuronide [extracellular space] => 1-hydroxy S-ibuprofen-glucuronide [cytosol] | several | - | 1154952.3.914_58.peg | -
1HIBUP_Ste: beta-glucuronidase reaction product export,1-hydroxy S-ibuprofen | 1-hydroxy S-ibuprofen [cytosol] => 1-hydroxy S-ibuprofen [extracellular space] | several | - | - | -
1HMDGLUCt: transport of D-Glucuronate 1-OH-midazolam-glucuronide | 1-OH-midazolam-glucuronide [extracellular space] => 1-OH-midazolam-glucuronide [cytosol] | several | - | 1154952.3.914_58.peg | -
1OHMDZte: beta-glucuronidase reaction product export 1-OH-midazolam | 1-OH-midazolam [cytosol] => 1-OH-midazolam [extracellular space] | several | - | - | -
2HATVACIDGLUCt: transport of D-Glucuronate 2-hydroxy-atorvastatin-acyl-glucuronide | 2-hydroxy-atorvastatin-acyl-glucuronide [extracellular space] => 2-hydroxy-atorvastatin-acyl-glucuronide [cytosol] | several | - | 1154952.3.914_58.peg | -
2HATVACIDte: beta-glucuronidase reaction product export 2-hydroxy-atorvastatin-acid / ortho-hydroxy-atorvastatin acid | 2-hydroxy-atorvastatin-acid / ortho-hydroxy-atorvastatin acid [cytosol] => 2-hydroxy-atorvastatin-acid / ortho-hydroxy-atorvastatin acid [extracellular space] | several | - | - | -
2HATVLACGLUCt: transport of D-Glucuronate 2-hydroxy-atorvastatin-lactone-glucuronide | 2-hydroxy-atorvastatin-lactone-glucuronide [extracellular space] => 2-hydroxy-atorvastatin-lactone-glucuronide [cytosol] | several | - | 1154952.3.914_58.peg | -
2HATVLACte: beta-glucuronidase reaction product export 2-hydroxy-atorvastatin-lactone / ortho-hydroxy-atorvastatin lactone | 2-hydroxy-atorvastatin-lactone / ortho-hydroxy-atorvastatin lactone [cytosol] => 2-hydroxy-atorvastatin-lactone / ortho-hydroxy-atorvastatin lactone [extracellular space] | several | - | - | -
2HIBUPGLU_St: Transport of D-Glucuronate (in),2-hydroxy S-ibuprofen-glucuronide | 2-hydroxy S-ibuprofen-glucuronide [extracellular space] => 2-hydroxy S-ibuprofen-glucuronide [cytosol] | several | - | 1154952.3.914_58.peg | -
2HIBUP_Ste: beta-glucuronidase reaction product export,2-hydroxy-S-ibuprofen | 2-hydroxy-S-ibuprofen [cytosol] => 2-hydroxy-S-ibuprofen [extracellular space] | several | - | - | -
2OH_CBZ_GLCt: transport of D-Glucuronate 2-Hydroxy Carbamazepine Glucuronide | 2-Hydroxy Carbamazepine Glucuronide [extracellular space] => 2-Hydroxy Carbamazepine Glucuronide [cytosol] | several | - | 1154952.3.914_58.peg | -
2OH_CBZte: beta-glucuronidase reaction product export 2-Hydroxycarbamazepine | 2-Hydroxycarbamazepine [cytosol] => 2-Hydroxycarbamazepine [extracellular space] | several | - | - | -
2OH_MTZ_GLCt: transport of D-Glucuronate 2-Hydroxymetronidazole Glucuronide | 2-Hydroxymetronidazole Glucuronide [extracellular space] => 2-Hydroxymetronidazole Glucuronide [cytosol] | several | - | 1154952.3.914_58.peg | -
2OH_MTZte: beta-glucuronidase reaction product export 2-Hydroxymetronidazole | 2-Hydroxymetronidazole [cytosol] => 2-Hydroxymetronidazole [extracellular space] | several | - | - | -
3HIBUPGLU_St: Transport of D-Glucuronate (in),3-hydroxy S-ibuprofen-glucuronide | 3-hydroxy S-ibuprofen-glucuronide [extracellular space] => 3-hydroxy S-ibuprofen-glucuronide [cytosol] | several | - | 1154952.3.914_58.peg | -
3HIBUP_Ste: beta-glucuronidase reaction product export,3-hydroxy S-ibuprofen | 3-hydroxy S-ibuprofen [cytosol] => 3-hydroxy S-ibuprofen [extracellular space] | several | - | - | -
3MEACMPte: beta-glucuronidase reaction product export 3-methoxy-acetaminophen | 3-methoxy-acetaminophen [cytosol] => 3-methoxy-acetaminophen [extracellular space] | several | - | - | -
3OH_CBZ_GLCt: transport of D-Glucuronate 3-Hydroxy Carbamazepine Glucuronide | 3-Hydroxy Carbamazepine Glucuronide [extracellular space] => 3-Hydroxy Carbamazepine Glucuronide [cytosol] | several | - | 1154952.3.914_58.peg | -
3OH_CBZte: beta-glucuronidase reaction product export 3-Hydroxycarbamazepine | 3-Hydroxycarbamazepine [cytosol] => 3-Hydroxycarbamazepine [extracellular space] | several | - | - | -
3OH_DLOR_GLCt: transport of D-Glucuronate 3-Hydroxydesloratadine Glucuronide | 3-Hydroxydesloratadine Glucuronide [extracellular space] => 3-Hydroxydesloratadine Glucuronide [cytosol] | several | - | 1154952.3.914_58.peg | -
3OH_DLORte: beta-glucuronidase reaction product export 3-Hydroxydesloratadine | 3-Hydroxydesloratadine [cytosol] => 3-Hydroxydesloratadine [extracellular space] | several | - | - | -
3OH_MDEA_GLCt: transport of D-Glucuronate 3-Hydroxy N-Desethylamiodarone Glucuronide (3-Hydroxy_MDEA_Glc) (M15) | 3-Hydroxy N-Desethylamiodarone Glucuronide (3-Hydroxy_MDEA_Glc) (M15) [extracellular space] => 3-Hydroxy N-Desethylamiodarone Glucuronide (3-Hydroxy_MDEA_Glc) (M15) [cytosol] | several | - | 1154952.3.914_58.peg | -
3OH_MDEAte: beta-glucuronidase reaction product export 3-Hydroxy N-Desethylamiodarone (3-Hydroxy_MDEA) (M8) | 3-Hydroxy N-Desethylamiodarone (3-Hydroxy_MDEA) (M8) [cytosol] => 3-Hydroxy N-Desethylamiodarone (3-Hydroxy_MDEA) (M8) [extracellular space] | several | - | - | -
3OH_MXN_GLCt: transport of D-Glucuronate 3-Hydroxymorphinan O-Glucuronide | 3-Hydroxymorphinan O-Glucuronide [extracellular space] => 3-Hydroxymorphinan O-Glucuronide [cytosol] | several | - | 1154952.3.914_58.peg | -
3OH_MXNte: beta-glucuronidase reaction product export 3-Hydroxymorphinan | 3-Hydroxymorphinan [cytosol] => 3-Hydroxymorphinan [extracellular space] | several | - | - | -
4DH_TPNO_1GLCt: transport of D-Glucuronate 4-Dehydroxytempol 1-O-Glucuronide | 4-Dehydroxytempol 1-O-Glucuronide [extracellular space] => 4-Dehydroxytempol 1-O-Glucuronide [cytosol] | several | - | 1154952.3.914_58.peg | -
4DH_TPNOte: beta-glucuronidase reaction product export 4-Dehydroxytempol | 4-Dehydroxytempol [cytosol] => 4-Dehydroxytempol [extracellular space] | several | - | - | -
4HMDGLUCt: transport of D-Glucuronate 4-OH-midazolam-glucuronide | 4-OH-midazolam-glucuronide [extracellular space] => 4-OH-midazolam-glucuronide [cytosol] | several | - | 1154952.3.914_58.peg | -
4OHMDZte: beta-glucuronidase reaction product export 4-OH-midazolam | 4-OH-midazolam [cytosol] => 4-OH-midazolam [extracellular space] | several | - | - | -
4OH_DCF_GLCt: transport of D-Glucuronate 4-Hydroxydiclofenac Glucuronide | 4-Hydroxydiclofenac Glucuronide [extracellular space] => 4-Hydroxydiclofenac Glucuronide [cytosol] | several | - | 1154952.3.914_58.peg | -
4OH_DCFte: beta-glucuronidase reaction product export 4-Hydroxydiclofenac | 4-Hydroxydiclofenac [cytosol] => 4-Hydroxydiclofenac [extracellular space] | several | - | - | -
4OH_KP_GLCt: transport of D-Glucuronate 4-Hydroxybenzyl Ketoprofen Glucuronide | 4-Hydroxybenzyl Ketoprofen Glucuronide [extracellular space] => 4-Hydroxybenzyl Ketoprofen Glucuronide [cytosol] | several | - | 1154952.3.914_58.peg | -
4OH_KPte: beta-glucuronidase reaction product export 4-Hydroxybenzyl Ketoprofen | 4-Hydroxybenzyl Ketoprofen [cytosol] => 4-Hydroxybenzyl Ketoprofen [extracellular space] | several | - | - | -
4OH_LEVOLE_GLCt: transport of D-Glucuronate 4-Hydroxy Levamisole Glucuronide | 4-Hydroxy Levamisole Glucuronide [extracellular space] => 4-Hydroxy Levamisole Glucuronide [cytosol] | several | - | 1154952.3.914_58.peg | -
4OH_LEVOLEte: beta-glucuronidase reaction product export 4-Hydroxy Levamisole (M1) | 4-Hydroxy Levamisole (M1) [cytosol] => 4-Hydroxy Levamisole (M1) [extracellular space] | several | - | - | -
4OH_METH_GLCt: transport of D-Glucuronate 4-Hydroxymethamphetamine Glucuronide | 4-Hydroxymethamphetamine Glucuronide [extracellular space] => 4-Hydroxymethamphetamine Glucuronide [cytosol] | several | - | 1154952.3.914_58.peg | -
4OH_METHte: beta-glucuronidase reaction product export 4-Hydroxymethamphetamine | 4-Hydroxymethamphetamine [cytosol] => 4-Hydroxymethamphetamine [extracellular space] | several | - | - | -
4OH_PROPL_GLCt: transport of D-Glucuronate 4-Hydroxypropranolol Glucuronide | 4-Hydroxypropranolol Glucuronide [extracellular space] => 4-Hydroxypropranolol Glucuronide [cytosol] | several | - | 1154952.3.914_58.peg | -
4OH_PROPLte: beta-glucuronidase reaction product export 4-Hydroxypropanolol | 4-Hydroxypropanolol [cytosol] => 4-Hydroxypropanolol [extracellular space] | several | - | - | -
4OH_TRZ_GLCt: transport of D-Glucuronate 4-Hydroxy Triazolam Glucuronide | 4-Hydroxy Triazolam Glucuronide [extracellular space] => 4-Hydroxy Triazolam Glucuronide [cytosol] | several | - | 1154952.3.914_58.peg | -
4OH_TRZte: beta-glucuronidase reaction product export 4-Hydroxytriazolam | 4-Hydroxytriazolam [cytosol] => 4-Hydroxytriazolam [extracellular space] | several | - | - | -
4OH_VCZ_GLCt: transport of D-Glucuronate 4-Hydroxyvoriconazole Glucuronide | 4-Hydroxyvoriconazole Glucuronide [extracellular space] => 4-Hydroxyvoriconazole Glucuronide [cytosol] | several | - | 1154952.3.914_58.peg | -
4OH_VCZte: beta-glucuronidase reaction product export 4-Hydroxyvoriconazole | 4-Hydroxyvoriconazole [cytosol] => 4-Hydroxyvoriconazole [extracellular space] | several | - | - | -
5OHFVSGLUt: transport of D-Glucuronate 5-hydroxy-fluvastatin-glucuronide | 5-hydroxy-fluvastatin-glucuronide [extracellular space] => 5-hydroxy-fluvastatin-glucuronide [cytosol] | several | - | 1154952.3.914_58.peg | -
5OHFVSte: beta-glucuronidase reaction product export 5-hydroxy-fluvastatin | 5-hydroxy-fluvastatin [cytosol] => 5-hydroxy-fluvastatin [extracellular space] | several | - | - | -
5OH_SULFP_GLCt: transport of D-Glucuronate 5-Hydroxy-Sulfapyridine-O-Glucuronide | 5-Hydroxy-Sulfapyridine-O-Glucuronide [extracellular space] => 5-Hydroxy-Sulfapyridine-O-Glucuronide [cytosol] | several | - | 1154952.3.914_58.peg | -
5OH_SULFPte: beta-glucuronidase reaction product export 5-Hydroxy-Sulfapyridine | 5-Hydroxy-Sulfapyridine [cytosol] => 5-Hydroxy-Sulfapyridine [extracellular space] | several | - | - | -
6BHGLZGLCt: transport of D-Glucuronate 6-beta-OH-gliclazide-glucuronide | 6-beta-OH-gliclazide-glucuronide [extracellular space] => 6-beta-OH-gliclazide-glucuronide [cytosol] | several | - | 1154952.3.914_58.peg | -
6BHGLZte: beta-glucuronidase reaction product export 6-beta-OH-gliclazide | 6-beta-OH-gliclazide [cytosol] => 6-beta-OH-gliclazide [extracellular space] | several | - | - | -
6OHFVSGLUt: transport of D-Glucuronate 6-hydroxy-fluvastatin-glucuronide | 6-hydroxy-fluvastatin-glucuronide [extracellular space] => 6-hydroxy-fluvastatin-glucuronide [cytosol] | several | - | 1154952.3.914_58.peg | -
6OHFVSte: beta-glucuronidase reaction product export 6-hydroxy-fluvastatin | 6-hydroxy-fluvastatin [cytosol] => 6-hydroxy-fluvastatin [extracellular space] | several | - | - | -
7BHGLZGLCt: Transport of D-Glucuronate (in),7-beta-OH-gliclazide-glucuronide | 7-beta-OH-gliclazide-glucuronide [extracellular space] => 7-beta-OH-gliclazide-glucuronide [cytosol] | several | - | 1154952.3.914_58.peg | -
7BHGLZte: beta-glucuronidase reaction product export,7-beta-OH-gliclazide | 7-beta-OH-gliclazide [cytosol] => 7-beta-OH-gliclazide [extracellular space] | several | - | - | -
7OH_EFV_GLCt: transport of D-Glucuronate 7-hydroxy-Efavirenz Glucuronide | 7-hydroxy-Efavirenz Glucuronide [extracellular space] => 7-hydroxy-Efavirenz Glucuronide [cytosol] | several | - | 1154952.3.914_58.peg | -
7OH_EFVte: beta-glucuronidase reaction product export 7-hydroxy-Efavirenz | 7-hydroxy-Efavirenz [cytosol] => 7-hydroxy-Efavirenz [extracellular space] | several | - | - | -
814DIOH_EFV_GLCt: transport of D-Glucuronate 8 14-Dihydroxyefavirenz Glucuronide | 8,14-Dihydroxyefavirenz Glucuronide [extracellular space] => 8,14-Dihydroxyefavirenz Glucuronide [cytosol] | several | - | 1154952.3.914_58.peg | -
814DIOH_EFVte: beta-glucuronidase reaction product export 8 14-Dihydroxyefavirenz | 8,14-Dihydroxyefavirenz [cytosol] => 8,14-Dihydroxyefavirenz [extracellular space] | several | - | - | -
8OH_EFV_GLCt: transport of D-Glucuronate 8-hydroxy-Efavirenz Glucuronide | 8-hydroxy-Efavirenz Glucuronide [extracellular space] => 8-hydroxy-Efavirenz Glucuronide [cytosol] | several | - | 1154952.3.914_58.peg | -
8OH_EFVte: beta-glucuronidase reaction product export 8-hydroxy-Efavirenz | 8-hydroxy-Efavirenz [cytosol] => 8-hydroxy-Efavirenz [extracellular space] | several | - | - | -
ACALDt: Acetaldehyde Reversible Transport | Acetaldehyde [extracellular space] <=> Acetaldehyde [cytosol] | several | - | - | -
ACGAMt2: N-acetylglucosamine transport via proton symport irreversible | N-acetyl-D-glucosamine [extracellular space] + H+ [extracellular space] => N-acetyl-D-glucosamine [cytosol] + H+ [cytosol] | several | - | - | -
ACGApts: N-Acetyl-D-glucosamine transport via PEP:Pyr PTS | N-acetyl-D-glucosamine [extracellular space] + Phosphoenolpyruvate [cytosol] => N-acetyl-D-glucosamine 6-phosphate(2-) [cytosol] + Pyruvate [cytosol] | several | 2.7.1.69 | SAG0361_RS115695 and unknown genes | -
ACMPGLUt: transport of D-Glucuronate Acetaminophen glucuronide | Acetaminophen glucuronide [extracellular space] => Acetaminophen glucuronide [cytosol] | several | - | 1154952.3.914_58.peg | -
ACMP_GLCt: transport of D-Glucuronate Acetaminophen Glucuronide | Acetaminophen Glucuronide [extracellular space] => Acetaminophen Glucuronide [cytosol] | several | - | 1154952.3.914_58.peg | -
ACMPte: beta-glucuronidase reaction product export Acetaminophen | acetaminophen/ paracetamol [cytosol] => acetaminophen/ paracetamol [extracellular space] | several | - | - | -
ACNAMabc: N-acetylneuraminic acid uptake via ABC transporter | N-acetylneuraminate [extracellular space] + ATP [cytosol] + H2O [cytosol] => N-acetylneuraminate [cytosol] + ADP [cytosol] + H+ [cytosol] + phosphate [cytosol] | several | - | - | -
ACTNdiff: R acetoin diffusion | (R)-Acetoin [extracellular space] <=> (R)-Acetoin [cytosol] | several | - | - | -
AC_AMN_B_GLY_GLCt: transport of D-Glucuronate Acetyl 4-Aminobenzoylglycine Glucuronide | Acetyl 4-Aminobenzoylglycine Glucuronide [extracellular space] => Acetyl 4-Aminobenzoylglycine Glucuronide [cytosol] | several | - | 1154952.3.914_58.peg | -
AC_AMN_B_GLYte: beta-glucuronidase reaction product export Acetyl 4-Aminobenzoylglycine | Acetyl 4-Aminobenzoylglycine [cytosol] => Acetyl 4-Aminobenzoylglycine [extracellular space] | several | - | - | -
ACtr: acetate transporter | Acetate [extracellular space] <=> Acetate [cytosol] | several | - | - | -
ADOCBLabc: Adenosylcobalamin transport via ABC system | Adenosylcobalamin [extracellular space] + ATP [cytosol] + H2O [cytosol] => Adenosylcobalamin [cytosol] + ADP [cytosol] + H+ [cytosol] + phosphate [cytosol] | several | - | 1154952.3.974_58.peg | -
ALAASPabc: L-alanyl-L-aspartate transport via ABC system | L-alanyl-L-aspartate [extracellular space] + ATP [cytosol] + H2O [cytosol] => ADP [cytosol] + L-alanyl-L-aspartate [cytosol] + H+ [cytosol] + phosphate [cytosol] | several | - | SAG0361_RS113465 or (SAG0361_RS113475 or SAG0361_RS112115) or (SAG0361_RS112110 or SAG0361_RS113470) or (SAG0361_RS113485 or SAG0361_RS111775) | -
ALAGLNabc: L-alanyl-L-glutamine transport via ABC system | L-alanyl-L-glutamine [extracellular space] + ATP [cytosol] + H2O [cytosol] => ADP [cytosol] + L-alanyl-L-glutamine [cytosol] + H+ [cytosol] + phosphate [cytosol] | several | - | SAG0361_RS113465 or (SAG0361_RS113475 or SAG0361_RS112115) or (SAG0361_RS113470 or SAG0361_RS112110) or (SAG0361_RS111775 or SAG0361_RS113485) | -
ALAGLUabc: L-alanyl-L-glutamate transport via ABC system | L-alanyl-L-glutamate [extracellular space] + ATP [cytosol] + H2O [cytosol] => ADP [cytosol] + L-alanyl-L-glutamate [cytosol] + H+ [cytosol] + phosphate [cytosol] | several | - | SAG0361_RS113465 or (SAG0361_RS113475 or SAG0361_RS112115) or (SAG0361_RS112110 or SAG0361_RS113470) or (SAG0361_RS111775 or SAG0361_RS113485) | -
ALAGLYabc: L-alanylglycine transport via ABC system | L-alanylglycine [extracellular space] + ATP [cytosol] + H2O [cytosol] => ADP [cytosol] + L-alanylglycine [cytosol] + H+ [cytosol] + phosphate [cytosol] | several | - | SAG0361_RS113465 or (SAG0361_RS113475 or SAG0361_RS112115) or (SAG0361_RS112110 or SAG0361_RS113470) or (SAG0361_RS111775 or SAG0361_RS113485) | -
ALAHISabc: L-alanyl-L-histidine transport via ABC system | L-alanyl-L-histidine [extracellular space] + ATP [cytosol] + H2O [cytosol] => ADP [cytosol] + L-alanyl-L-histidine [cytosol] + H+ [cytosol] + phosphate [cytosol] | several | - | SAG0361_RS113465 or (SAG0361_RS112115 or SAG0361_RS113475) or (SAG0361_RS112110 or SAG0361_RS113470) or (SAG0361_RS111775 or SAG0361_RS113485) | -
ALALEUabc: L-alanyl-L-leucine transport via ABC system | L-alanyl-L-leucine [extracellular space] + ATP [cytosol] + H2O [cytosol] => ADP [cytosol] + L-alanyl-L-leucine [cytosol] + H+ [cytosol] + phosphate [cytosol] | several | - | SAG0361_RS113465 or (SAG0361_RS113475 or SAG0361_RS112115) or (SAG0361_RS113470 or SAG0361_RS112110) or (SAG0361_RS111775 or SAG0361_RS113485) | -
ALATHRabc: L-alanyl-L-threonine transport via ABC system | L-alanyl-L-threonine [extracellular space] + ATP [cytosol] + H2O [cytosol] => ADP [cytosol] + L-alanyl-L-threonine [cytosol] + H+ [cytosol] + phosphate [cytosol] | several | - | SAG0361_RS113465 or (SAG0361_RS112115 or SAG0361_RS113475) or (SAG0361_RS113470 or SAG0361_RS112110) or (SAG0361_RS111775 or SAG0361_RS113485) | -
ALAt2r: L-Alanine Reversible Transport via Proton Symport | L-alanine [extracellular space] + H+ [extracellular space] <=> L-alanine [cytosol] + H+ [cytosol] | several | - | - | -
ALPZ_4OH_GLCt: transport of D-Glucuronate 4-Hydroxyalprazolam Glucuronide | 4-Hydroxyalprazolam Glucuronide [extracellular space] => 4-Hydroxyalprazolam Glucuronide [cytosol] | several | - | 1154952.3.914_58.peg | -
ALPZ_4OHte: beta-glucuronidase reaction product export 4-Hydroxyalprazolam | 4-Hydroxyalprazolam [cytosol] => 4-Hydroxyalprazolam [extracellular space] | several | - | - | -
ALPZ_AOH_GLCt: transport of D-Glucuronate Alpha-Hydroxyalprazolam Glucuronide | Alpha-Hydroxyalprazolam Glucuronide [extracellular space] => Alpha-Hydroxyalprazolam Glucuronide [cytosol] | several | - | 1154952.3.914_58.peg | -
ALPZ_AOHte: beta-glucuronidase reaction product export Alpha-Hydroxyalprazolam | Alpha-Hydroxyalprazolam [cytosol] => Alpha-Hydroxyalprazolam [extracellular space] | several | - | - | -
AM14_GLCt: transport of D-Glucuronate Desmethylalfentanil Glucuronide (AM14 Glucuronide) | Desmethylalfentanil Glucuronide (AM14 Glucuronide) [extracellular space] => Desmethylalfentanil Glucuronide (AM14 Glucuronide) [cytosol] | several | - | 1154952.3.914_58.peg | -
AM14te: beta-glucuronidase reaction product export Desmethylalfentanil (AM14) | Desmethylalfentanil (AM14) [cytosol] => Desmethylalfentanil (AM14) [extracellular space] | several | - | - | -
AM1CCSte: beta-glucuronidase reaction product export AM1c (cyclosporine) | AM1c (cyclosporine) [cytosol] => AM1c (cyclosporine) [extracellular space] | several | - | - | -
AM1CGLCt: transport of D-Glucuronate AM1c-glucuronide (cyclosporine) | AM1c-glucuronide (cyclosporine) [extracellular space] => AM1c-glucuronide (cyclosporine) [cytosol] | several | - | 1154952.3.914_58.peg | -
AM5_GLCt: transport of D-Glucuronate N-(4-Hydroxyphenyl)Propanamide Glucuronide (AM5 Glucuronide) | N-(4-Hydroxyphenyl)Propanamide Glucuronide (AM5 Glucuronide) [extracellular space] => N-(4-Hydroxyphenyl)Propanamide Glucuronide (AM5 Glucuronide) [cytosol] | several | - | 1154952.3.914_58.peg | -
AM5te: beta-glucuronidase reaction product export N-(4-Hydroxyphenyl)Propanamide (AM5) | N-(4-Hydroxyphenyl)Propanamide (AM5) [cytosol] => N-(4-Hydroxyphenyl)Propanamide (AM5) [extracellular space] | several | - | - | -
AM6_GLCt: transport of D-Glucuronate Desmethylnoralfentanil Glucuronide (AM6 Glucuronide) | Desmethylnoralfentanil Glucuronide (AM6 Glucuronide) [extracellular space] => Desmethylnoralfentanil Glucuronide (AM6 Glucuronide) [cytosol] | several | - | 1154952.3.914_58.peg | -
AM6te: beta-glucuronidase reaction product export Desmethylnoralfentanil (AM6) | Desmethylnoralfentanil (AM6) [cytosol] => Desmethylnoralfentanil (AM6) [extracellular space] | several | - | - | -
AMIO_C_GLCt: transport of D-Glucuronate Carboxylamiodarone Glucuronide (M19) | Carboxylamiodarone Glucuronide (M19) [extracellular space] => Carboxylamiodarone Glucuronide (M19) [cytosol] | several | - | 1154952.3.914_58.peg | -
AMIO_Cte: beta-glucuronidase reaction product export Carboxylamiodarone (M12) | Carboxylamiodarone (M12) [cytosol] => Carboxylamiodarone (M12) [extracellular space] | several | - | - | -
AMIO_GLCt: transport of D-Glucuronate Amiodarone Glucuronide (M16) | Amiodarone Glucuronide (M16) [extracellular space] => Amiodarone Glucuronide (M16) [cytosol] | several | - | 1154952.3.914_58.peg | -
AMIOte: beta-glucuronidase reaction product export Amiodarone | Amiodarone [cytosol] => Amiodarone [extracellular space] | several | - | - | -
AMNTD_M6_GLCt: transport of D-Glucuronate Amantadine M6 Glucuronide | Amantadine M6 Glucuronide [extracellular space] => Amantadine M6 Glucuronide [cytosol] | several | - | 1154952.3.914_58.peg | -
AMNTD_M6te: beta-glucuronidase reaction product export Oxidation Product Of M3 M6 | Oxidation Product Of M3 M6 [cytosol] => Oxidation Product Of M3 M6 [extracellular space] | several | - | - | -
AMN_B_GLY_GLCt: transport of D-Glucuronate 4-Aminobenzoylglycine Glucuronide | 4-Aminobenzoylglycine Glucuronide [extracellular space] => 4-Aminobenzoylglycine Glucuronide [cytosol] | several | - | 1154952.3.914_58.peg | -
AMN_B_GLYte: beta-glucuronidase reaction product export 4-Aminobenzoylglycine | 4-Aminobenzoylglycine [cytosol] => 4-Aminobenzoylglycine [extracellular space] | several | - | - | -
ARBTpts: arbutin transport via PEP:Pyr PTS | Arbutin [extracellular space] + Phosphoenolpyruvate [cytosol] => Arbutin 6-phosphate [cytosol] + Pyruvate [cytosol] | several | - | (SAG0361_RS115850 or SAG0361_RS118915) and unknown gene and (SAG0361_RS115850 or SAG0361_RS118915) and (SAG0361_RS115850 or SAG0361_RS118915) and SAG0361_RS115695 | -
ARBabc: L-arabinose transport via ABC system | L-arabinose [extracellular space] + ATP [cytosol] + H2O [cytosol] => ADP [cytosol] + L-arabinose [cytosol] + H+ [cytosol] + phosphate [cytosol] | several | 3.6.3.17 | SAG0361_RS118485 | -
ARGabc: L-arginine transport via ABC system | L-arginine [extracellular space] + ATP [cytosol] + H2O [cytosol] => ADP [cytosol] + L-arginine [cytosol] + H+ [cytosol] + phosphate [cytosol] | several | 3.6.3.21 | 1154952.3.1473_30.peg | -
r1667: Y+Lat2 Utilized Transport | L-arginine [extracellular space] + Ornithine [cytosol] <=> L-arginine [cytosol] + Ornithine [extracellular space] | several | - | 1154952.3.241.peg or 1154952.3.304.peg | -
ARGt2: L arginine transport in via proton symport | L-arginine [extracellular space] + H+ [extracellular space] => L-arginine [cytosol] + H+ [cytosol] | several | - | - | -
ARSENBabc: arsenobetaine transport in via ABC system | Arsenobetaine [extracellular space] + ATP [cytosol] + H2O [cytosol] => ADP [cytosol] + Arsenobetaine [cytosol] + H+ [cytosol] + phosphate [cytosol] | several | - | SAG0361_RS120545 and SAG0361_RS120540 and SAG0361_RS120540 | -
ARSENBt2: arsenobetaine transport in via proton symport | Arsenobetaine [extracellular space] + H+ [extracellular space] <=> Arsenobetaine [cytosol] + H+ [cytosol] | several | - | SAG0361_RS111080 | -
ASNt2r: L-asparagine reversible transport via proton symport | L-asparagine [extracellular space] + H+ [extracellular space] <=> L-asparagine [cytosol] + H+ [cytosol] | several | - | - | -
ASPt2r: L-aspartate reversible transport via proton symport | L-aspartate [extracellular space] + H+ [extracellular space] <=> L-aspartate [cytosol] + H+ [cytosol] | several | - | - | -
ATVACIDte: beta-glucuronidase reaction product export atorvastatin-acid | atorvastatin-acid [cytosol] => atorvastatin-acid [extracellular space] | several | - | - | -
ATVACYLGLUCt: transport of D-Glucuronate atorvastatin-acyl-glucuronide / G2 | atorvastatin-acyl-glucuronide / G2 [extracellular space] => atorvastatin-acyl-glucuronide / G2 [cytosol] | several | - | 1154952.3.914_58.peg | -
ATVETHGLUCt: transport of D-Glucuronate atorvastatin-ether-glucuronide -G1 | atorvastatin-ether-glucuronide -G1 [extracellular space] => atorvastatin-ether-glucuronide -G1 [cytosol] | several | - | 1154952.3.914_58.peg | -
ATVLACGLUCt: transport of D-Glucuronate atorvastatin-lactone-ether-glucuronide / G3 | atorvastatin-lactone-ether-glucuronide / G3 [extracellular space] => atorvastatin-lactone-ether-glucuronide / G3 [cytosol] | several | - | 1154952.3.914_58.peg | -
ATVLACte: beta-glucuronidase reaction product export atorvastatin-lactone | atorvastatin-lactone [cytosol] => atorvastatin-lactone [extracellular space] | several | - | - | -
BHPM_GLCt: transport of D-Glucuronate Bis-(P-Hydroxy-Phenyl)-Pyridyl-2-Methane Glucuronide | Bis-(P-Hydroxy-Phenyl)-Pyridyl-2-Methane Glucuronide [extracellular space] => Bis-(P-Hydroxy-Phenyl)-Pyridyl-2-Methane Glucuronide [cytosol] | several | - | 1154952.3.914_58.peg | -
BHPMte: beta-glucuronidase reaction product export (Bis-(P-Hydroxyphenyl)-Pyridyl-2-Methane | (Bis-(P-Hydroxyphenyl)-Pyridyl-2-Methane [cytosol] => (Bis-(P-Hydroxyphenyl)-Pyridyl-2-Methane [extracellular space] | several | - | - | -
BILR_355te: beta-glucuronidase reaction product export BILR 355 | BILR 355 [cytosol] => BILR 355 [extracellular space] | several | - | - | -
BILR_M10t: transport of D-Glucuronate BILR M10 | BILR M10 [extracellular space] => BILR M10 [cytosol] | several | - | 1154952.3.914_58.peg | -
BILR_M12t: transport of D-Glucuronate BILR M12 | BILR M12 [extracellular space] => BILR M12 [cytosol] | several | - | 1154952.3.914_58.peg | -
BILR_M14te: beta-glucuronidase reaction product export BILR M14 | BILR M14 [cytosol] => BILR M14 [extracellular space] | several | - | - | -
BILR_M15t: transport of D-Glucuronate BILR M15 | BILR M15 [extracellular space] => BILR M15 [cytosol] | several | - | 1154952.3.914_58.peg | -
BILR_M16t: transport of D-Glucuronate BILR M16 | BILR M16 [extracellular space] => BILR M16 [cytosol] | several | - | 1154952.3.914_58.peg | -
BILR_M7te: beta-glucuronidase reaction product export BILR M7 | BILR M7 [cytosol] => BILR M7 [extracellular space] | several | - | - | -
BSN_GLCt: transport of D-Glucuronate Bosentan Glucuronide | Bosentan Glucuronide [extracellular space] => Bosentan Glucuronide [cytosol] | several | - | 1154952.3.914_58.peg | -
BSNte: beta-glucuronidase reaction product export Bosentan | Bosentan [cytosol] => Bosentan [extracellular space] | several | - | - | -
BTNabc: Biotin transport via ABC system | ATP [cytosol] + Biotin [extracellular space] + H2O [cytosol] => ADP [cytosol] + Biotin [cytosol] + H+ [cytosol] + phosphate [cytosol] | several | - | 1154952.3.122_16.peg | -
BZ_GLCt: transport of D-Glucuronate Benzoic acid glucuronide | Benzoic Acid Glucuronide [extracellular space] => Benzoic Acid Glucuronide [cytosol] | several | - | 1154952.3.914_58.peg | -
BZte: beta-glucuronidase reaction product export Benzoate | benzoate [cytosol] => benzoate [extracellular space] | several | - | - | -
CARIBUPGLU_St: Transport of D-Glucuronate (in),S-carboxy ibuprofen glucuronide | S-carboxy ibuprofen glucuronide [extracellular space] => S-carboxy ibuprofen glucuronide [cytosol] | several | - | 1154952.3.914_58.peg | -
CARIBUP_Ste: beta-glucuronidase reaction product export,S-carboxy ibuprofen | S-carboxy ibuprofen [cytosol] => S-carboxy ibuprofen [extracellular space] | several | - | - | -
CAt4i: Calcium transport via proton antiport, irreversible | calcium(2+) [extracellular space] + H+ [cytosol] => calcium(2+) [cytosol] + H+ [extracellular space] | several | - | - | -
CBZ_GLCt: transport of D-Glucuronate Carbamazepine Glucuronide | Carbamazepine Glucuronide [extracellular space] => Carbamazepine Glucuronide [cytosol] | several | - | 1154952.3.914_58.peg | -
CBZte: beta-glucuronidase reaction product export Carbamazepine | Carbamazepine [cytosol] => Carbamazepine [extracellular space] | several | - | - | -
CD6168_GLCt: transport of D-Glucuronate CD6168 Glucuronide | CD6168 Glucuronide [extracellular space] => CD6168 Glucuronide [cytosol] | several | - | 1154952.3.914_58.peg | -
CD6168te: beta-glucuronidase reaction product export CD6168 | CD6168 [cytosol] => CD6168 [extracellular space] | several | - | - | -
CELBpts: cellobiose transport via PEPPyr PTS | cellobiose [extracellular space] + Phosphoenolpyruvate [cytosol] => 6-Phospho-beta-D-glucosyl-(1,4)-D-glucose [cytosol] + Pyruvate [cytosol] | several | - | (SAG0361_RS119135 and SAG0361_RS119145) or SAG0361_RS119140 | -
CGLYabc: L-cysteinylglycine transport via ABC system | ATP [cytosol] + L-cysteinylglycine [extracellular space] + H2O [cytosol] => ADP [cytosol] + L-cysteinylglycine [cytosol] + H+ [cytosol] + phosphate [cytosol] | several | - | SAG0361_RS113465 or (SAG0361_RS112115 or SAG0361_RS113475) or (SAG0361_RS112110 or SAG0361_RS113470) or (SAG0361_RS111775 or SAG0361_RS113485) | -
CHLPHNCL_GLCt: transport of D-Glucuronate Chloramphenicol 3-Glucuronide | Chloramphenicol 3-Glucuronide [extracellular space] => Chloramphenicol 3-Glucuronide [cytosol] | several | - | 1154952.3.914_58.peg | -
CHLabc: choline transport via ABC system | ATP [cytosol] + Choline [extracellular space] + H2O [cytosol] => ADP [cytosol] + Choline [cytosol] + H+ [cytosol] + phosphate [cytosol] | several | - | SAG0361_RS114555 and SAG0361_RS114550 and SAG0361_RS114560 and SAG0361_RS114545 | -
CHOLabc: Choline ABC transport | ATP [cytosol] + Choline sulfate [extracellular space] + H2O [cytosol] => ADP [cytosol] + Choline sulfate [cytosol] + H+ [cytosol] + phosphate [cytosol] | several | - | SAG0361_RS114560 and SAG0361_RS114545 and SAG0361_RS114555 and SAG0361_RS114550 | -
CLCXB_C_GLCt: transport of D-Glucuronate Carboxycelecoxib Glucuronide | Carboxycelecoxib Glucuronide [extracellular space] => Carboxycelecoxib Glucuronide [cytosol] | several | - | 1154952.3.914_58.peg | -
CLCXB_Cte: beta-glucuronidase reaction product export Carboxycelecoxib | Carboxycelecoxib [cytosol] => Carboxycelecoxib [extracellular space] | several | - | - | -
CLCXB_GLCt: transport of D-Glucuronate Celecoxib Glucuronide | Celecoxib Glucuronide [extracellular space] => Celecoxib Glucuronide [cytosol] | several | - | 1154952.3.914_58.peg | -
CLCXBte: beta-glucuronidase reaction product export Celecoxib | Celecoxib [cytosol] => Celecoxib [extracellular space] | several | - | - | -
CLOBI_Cte: beta-glucuronidase reaction product export Clopidogrel Carboxylic Acid | Clopidogrel Carboxylic Acid [cytosol] => Clopidogrel Carboxylic Acid [extracellular space] | several | - | - | -
CLOBI_GLCt: transport of D-Glucuronate Clopidogrel Acyl-Beta-D-Glucuronide | Clopidogrel Acyl-Beta-D-Glucuronide [extracellular space] => Clopidogrel Acyl-Beta-D-Glucuronide [cytosol] | several | - | 1154952.3.914_58.peg | -
CO2t: CO2 Transporter via Diffusion | CO2 [extracellular space] <=> CO2 [cytosol] | several | - | - | -
COBALTt5: cobalt transport in/out via permease (no H+) | Co2+ [cytosol] <=> Co2+ [extracellular space] | several | - | SAG0361_RS112970 or SAG0361_RS115440 or SAG0361_RS119995 | -
CRNabc: L-carnitine transport via ABC system | ATP [cytosol] + L-Carnitine [extracellular space] + H2O [cytosol] => ADP [cytosol] + L-Carnitine [cytosol] + H+ [cytosol] + phosphate [cytosol] | several | - | SAG0361_RS114545 and SAG0361_RS114560 and SAG0361_RS114550 and SAG0361_RS114555 | -
CRVSM1te: beta-glucuronidase reaction product export cerivastatin-M1 | cerivastatin-M1 [cytosol] => cerivastatin-M1 [extracellular space] | several | - | - | -
CRVSM23te: beta-glucuronidase reaction product export cerivastatin-M23 | cerivastatin-M23 [cytosol] => cerivastatin-M23 [extracellular space] | several | - | - | -
CTBTabc: Crotono-betaine ABC transport | ATP [cytosol] + crotonobetaine [extracellular space] + H2O [cytosol] => ADP [cytosol] + crotonobetaine [cytosol] + H+ [cytosol] + phosphate [cytosol] | several | - | SAG0361_RS120540 and SAG0361_RS120545 and SAG0361_RS120540 | -
CVM1GLUCt: transport of D-Glucuronate cerivastatin-M1-glucuronide | cerivastatin-M1-glucuronide [extracellular space] => cerivastatin-M1-glucuronide [cytosol] | several | - | 1154952.3.914_58.peg | -
CVM23GLUCt: transport of D-Glucuronate cerivastatin-M23-glucuronide | cerivastatin-M23-glucuronide [extracellular space] => cerivastatin-M23-glucuronide [cytosol] | several | - | 1154952.3.914_58.peg | -
CYSabc: L-cysteine transport via ABC system | ATP [cytosol] + L-cysteine [extracellular space] + H2O [cytosol] => ADP [cytosol] + L-cysteine [cytosol] + H+ [cytosol] + phosphate [cytosol] | several | 3.6.3.21 | 1154952.3.1655_19.peg or 1154952.3.355_20.peg or 1154952.3.356_19.peg | -
DAA_GLCt: transport of D-Glucuronate Deaminated Amiodarone Glucuronide (M14) | Deaminated Amiodarone Glucuronide (M14) [extracellular space] => Deaminated Amiodarone Glucuronide (M14) [cytosol] | several | - | 1154952.3.914_58.peg | -
DAAte: beta-glucuronidase reaction product export Deaminated Amiodarone (M5) | Deaminated Amiodarone (M5) [cytosol] => Deaminated Amiodarone (M5) [extracellular space] | several | - | - | -
DACTt3: diacetyl transport out via proton antiport | Diacetyl [cytosol] + H+ [extracellular space] => Diacetyl [extracellular space] + H+ [cytosol] | several | - | - | -
DAPabc: M-diaminopimelic acid ABC transport | meso-2,6-Diaminoheptanedioate [extracellular space] + ATP [cytosol] + H2O [cytosol] => meso-2,6-Diaminoheptanedioate [cytosol] + ADP [cytosol] + H+ [cytosol] + phosphate [cytosol] | several | - | - | -